One subsystem of Latilactobacillus_curvatus_ELA204029_testmultiplegenomes (TheMEMOLab/SalmonMicrobialGenomeAtlas_SMGA), a genome-scale metabolic model of Latilactobacillus curvatus: 8 reactions and 7 genes.

- cellobiose + H2O => 2 D-glucose in the cytosol. 1,4-beta-D-Glucan glucohydrolase (EC 3.2.1.21, 3.2.1.74), encoded by Latilactobacillus_curvatus_ELA204029__testmultiplegenomes.RAST.CDS.630 or Latilactobacillus_curvatus_ELA204029__testmultiplegenomes.RAST.CDS.375 or Latilactobacillus_curvatus_ELA204029__testmultiplegenomes.RAST.CDS.374.
- Maltose + phosphate <=> beta D-Glucose 1-phosphate + D-glucose in the cytosol. Maltose phosphorylase, encoded by Latilactobacillus_curvatus_ELA204029__testmultiplegenomes.RAST.CDS.1503.
- phosphate + Trehalose <=> beta D-Glucose 1-phosphate + D-glucose in the cytosol. alpha,alpha-Trehalose:orthophosphate beta-D-glucosyltransferase, encoded by Latilactobacillus_curvatus_ELA204029__testmultiplegenomes.RAST.CDS.1503.
- H2O + Isomaltose, Brachiose => 2 D-glucose in the cytosol. Isomaltose 6-alpha-D-glucanohydrolase, encoded by Latilactobacillus_curvatus_ELA204029__testmultiplegenomes.RAST.CDS.1847.
- Acetyl-CoA + Maltose <=> Acetyl-maltose + CoA in the cytosol. maltose O-acetyltransferase (EC 2.3.1.79), encoded by Latilactobacillus_curvatus_ELA204029__testmultiplegenomes.RAST.CDS.831.
- H2O + Maltotetraose => D-glucose + maltotriose in the cytosol. Maltodextrin glucosidase (maltotetraose), encoded by Latilactobacillus_curvatus_ELA204029__testmultiplegenomes.RAST.CDS.1847.
- H2O + maltoheptaose => D-glucose + Maltohexaose in the cytosol. Maltodextrin glucosidase (maltoheptaose) (EC 3.2.1.20), encoded by Latilactobacillus_curvatus_ELA204029__testmultiplegenomes.RAST.CDS.1847.
- H2O + alpha,alpha-Trehalose 6-phosphate => D-Glucose 6-phosphate + D-glucose in the cytosol. trehalose-6-phosphate hydrolase (EC 3.2.1.122, 3.2.1.93), encoded by Latilactobacillus_curvatus_ELA204029__testmultiplegenomes.RAST.CDS.659.

Genes: Latilactobacillus_curvatus_ELA204029__testmultiplegenomes.RAST.CDS.630, Latilactobacillus_curvatus_ELA204029__testmultiplegenomes.RAST.CDS.375, Latilactobacillus_curvatus_ELA204029__testmultiplegenomes.RAST.CDS.374, Latilactobacillus_curvatus_ELA204029__testmultiplegenomes.RAST.CDS.1847, Latilactobacillus_curvatus_ELA204029__testmultiplegenomes.RAST.CDS.831, Latilactobacillus_curvatus_ELA204029__testmultiplegenomes.RAST.CDS.1503, Latilactobacillus_curvatus_ELA204029__testmultiplegenomes.RAST.CDS.659

Subsystem: Starch and sucrose metabolism